Bile acid biosynthesis in Homo sapiens (part 2 of 2)
Subsystem of blankName (saracardoso/Metabolic_Models), a genome-scale metabolic model of Homo sapiens. It holds 230 reactions and 97 genes.

114. Hydroxysteroid (17-Beta) Dehydrogenase 4 (MAR01456)
   (24R,25R)3alpha,7alpha,24-trihydroxy-5beta-cholestanoyl-CoA + 2 H+ + 2 NADPH + O2 → 3alpha,7alpha-dihydroxy-5beta-cholest-24-enoyl-CoA + 3 H2O + 2 NADP+  (peroxisome)
   Genes: HSD17B4

115. Acyl-Coenzyme A Oxidase 2, Branched Chain (MAR00059), EC 1.3.3.6
   3alpha,7alpha-dihydroxy-5beta-cholest-24-enoyl-CoA + FADH2 + 0.5 O2 → (24R,25R)3alpha,7alpha,24-trihydroxy-5beta-cholestanoyl-CoA + FAD  (peroxisome)
   Genes: ACOX2
   Evidence: PMID 11181649 Closed in the default model.

116. Peroxisomal Thiolase 2 (MAR01711), EC 2.7.7.4
   7 3alpha,7alpha-dihydroxy-5beta-cholest-24-enoyl-CoA + 3 CO2 + 8 CoA + 2 H2O → 8 propanoyl-CoA + 7 Chenodeoxyglycocholoyl Coenzyme A  (peroxisome)
   Genes: SCP2
   Evidence: PMID 1703300

117. Bile Acid Coenzyme A: Amino Acid N-Acyltransferase (MAR00084), EC 2.3.1.65
   glycine + Chenodeoxyglycocholoyl Coenzyme A → CoA + glycochenodeoxycholate  (peroxisome)
   Genes: BAAT

118. Alpha-Methylacyl Coenzyme A Racemase (Reductase) (MAR00069), EC 5.1.99.4
   25(R)DHCA-CoA + 0.5 O2 → 3alpha,7alpha-dihydroxy-5beta-cholest-24-enoyl-CoA + H2O  (peroxisome)
   Genes: AMACR

119. Propionyl Coenzyme A C2-Trimethyltridecanoyltransferase (MAR02953), EC 2.3.1.154
   25(R)DHCA-CoA + CoA + O2 → chenodeoxycholoyl-CoA + H2O + propanoyl-CoA  (peroxisome)
   Genes: SCP2
   Evidence: PMID 10706581

120. MAR01727, EC 6.2.1.7
   AMP + chenodeoxycholoyl-CoA + PPi ⇌ ATP + chenodiol + CoA  (endoplasmic reticulum)
   Genes: SLC27A5 or SLC27A2
   Evidence: PMID 10749848, 10884298, 15026425, 438652, 6173037

121. MAR01735, EC 1.14.13.98
   cholesterol + H+ + NADPH + O2 → 24-hydroxycholesterol + H2O + NADP+  (cytosol)
   Genes: CYP46A1
   Evidence: PMID 14640697, 10377398

122. MAR01737, EC 1.14.13.99
   24-hydroxycholesterol + H+ + NADPH + O2 → cholest-5-ene-3beta,7alpha,24(S)-triol + H2O + NADP+  (cytosol)
   Genes: CYP39A1
   Evidence: PMID 10748047

123. MAR01738, EC 1.1.1.181
   cholest-5-ene-3beta,7alpha,24(S)-triol + NAD+ → 4-cholesten-7alpha,24(S)-diol-3-one + H+ + NADH  (cytosol)
   Genes: HSD3B7
   Evidence: PMID 12679481, 11067870

124. MAR01739, EC 1.14.13.95
   4-cholesten-7alpha,24(S)-diol-3-one + H+ + NADPH + O2 → 4-cholesten-7alpha,12alpha,24(S)-triol-3-one + H2O + NADP+  (cytosol)
   Genes: CYP8B1
   Evidence: PMID 10051404

125. MAR01740, EC 1.3.1.3
   4-cholesten-7alpha,12alpha,24(S)-triol-3-one + H+ + NADPH → 5beta-cholestan-7alpha,12alpha,24(S)-triol-3-one + NADP+  (cytosol)
   Genes: AKR1D1
   Evidence: PMID 7508385

126. MAR01742, EC 1.1.1.50
   5beta-cholestan-7alpha,12alpha,24(S)-triol-3-one + H+ + NADPH → 5beta-cholestan-3alpha,7alpha,12alpha,24(S)-tetrol + NADP+  (cytosol)
   Genes: AKR1C4
   Evidence: PMID 11158055

127. MAR01741, EC 1.3.1.3
   4-cholesten-7alpha,24(S)-diol-3-one + H+ + NADPH → 5beta-cholestan-7alpha,24(S)-diol-3-one + NADP+  (cytosol)
   Genes: AKR1D1
   Evidence: PMID 7508385

128. MAR01743, EC 1.1.1.50
   5beta-cholestan-7alpha,24(S)-diol-3-one + H+ + NADPH → 5beta-cholestan-3alpha,7alpha,24(S)-triol + NADP+  (cytosol)
   Genes: AKR1C4
   Evidence: PMID 11158055

129. MAR01746, EC 1.14.13.15
   5beta-cholestan-3alpha,7alpha,12alpha,24(S)-tetrol + H+ + NADPH + O2 → 5beta-cholestan-3alpha,7alpha,12alpha,24(S),27-pentol + H2O + NADP+  (mitochondria)
   Genes: CYP27A1
   Evidence: PMID 1708392, 2019602, 9660774

130. MAR01748, EC 1.14.13.15
   5beta-cholestan-3alpha,7alpha,12alpha,24(S),27-pentol + H+ + NADPH + O2 → 3alpha,7alpha,12alpha,24(S)-tetrahydroxy-5beta-cholestan-27-al + 2 H2O + NADP+  (mitochondria)
   Genes: CYP27A1
   Evidence: PMID 1708392, 9660774

131. MAR01750, EC 1.14.13.15
   3alpha,7alpha,12alpha,24(S)-tetrahydroxy-5beta-cholestan-27-al + NADPH + O2 → H2O + NADP+ + tetraHCA  (mitochondria)
   Genes: CYP27A1
   Evidence: PMID 1708392, 9660774

132. MAR01747, EC 1.14.13.15
   5beta-cholestan-3alpha,7alpha,24(S)-triol + H+ + NADPH + O2 → 5beta-cholestan-3alpha,7alpha,24(S),27-tetrol + H2O + NADP+  (mitochondria)
   Genes: CYP27A1
   Evidence: PMID 1708392, 2019602, 9660774

133. MAR01749, EC 1.14.13.15
   5beta-cholestan-3alpha,7alpha,24(S),27-tetrol + H+ + NADPH + O2 → 3alpha,7alpha,24(S)-trihydroxy-5beta-cholestan-27-al + 2 H2O + NADP+  (mitochondria)
   Genes: CYP27A1
   Evidence: PMID 1708392, 9660774

134. MAR01751, EC 1.14.13.15
   3alpha,7alpha,24(S)-trihydroxy-5beta-cholestan-27-al + NADPH + O2 → 3,7,24THCA + H2O + NADP+  (mitochondria)
   Genes: CYP27A1
   Evidence: PMID 1708392, 9660774

135. MAR01754, EC 6.2.1.7
   ATP + CoA + tetraHCA → 25(R)TetraHCA-CoA + AMP + PPi  (cytosol)
   Genes: SLC27A5 or SLC27A2
   Evidence: PMID 10479480, 10749848, 11980911

136. MAR01756, EC 6.2.1.7
   3,7,24THCA + ATP + CoA → 3,7,24THCA-CoA + AMP + PPi  (cytosol)
   Genes: SLC27A5 or SLC27A2
   Evidence: PMID 10479480, 10749848, 11980911

137. MAR01760, EC 5.1.99.4
   25(R)TetraHCA-CoA → (24R,25R)3alpha,7alpha,12alpha,24-tetrahydroxy-5beta-cholestanoyl-CoA  (peroxisome)
   Genes: AMACR
   Evidence: PMID 7649182, 11060344, 10655068

138. MAR01761, EC 5.1.99.4
   3,7,24THCA-CoA → (24R,25R)3alpha,7alpha,24-trihydroxy-5beta-cholestanoyl-CoA  (peroxisome)
   Genes: AMACR
   Evidence: PMID 7649182, 11060344, 10655068

139. MAR01762, EC 1.14.13.15
   cholesterol + H+ + NADPH + O2 → 27-hydroxycholesterol + H2O + NADP+  (mitochondria)
   Genes: CYP27A1
   Evidence: PMID 1708392 Closed in the default model.

140. MAR01765, EC 1.14.13.100
   27-hydroxycholesterol + H+ + NADPH + O2 → cholest-5-ene-3beta,7alpha,27-triol + H2O + NADP+  (cytosol)
   Genes: CYP7B1
   Evidence: PMID 10588945 Closed in the default model.

141. MAR01766, EC 1.1.1.181
   cholest-5-ene-3beta,7alpha,27-triol + NAD+ → 4-cholesten-7alpha,27-diol-3-one + H+ + NADH  (cytosol)
   Genes: HSD3B7
   Evidence: PMID 12679481, 11067870

142. MAR01767, EC 1.14.13.95
   4-cholesten-7alpha,27-diol-3-one + H+ + NADPH + O2 → 4-cholesten-7alpha,12alpha,27-triol-3-one + H2O + NADP+  (cytosol)
   Genes: CYP8B1
   Evidence: PMID 10051404 Closed in the default model.

143. MAR01768, EC 1.3.1.3
   4-cholesten-7alpha,12alpha,27-triol-3-one + H+ + NADPH → 5beta-cholestan-7alpha,12alpha,27-triol-3-one + NADP+  (cytosol)
   Genes: AKR1D1
   Evidence: PMID 7508385 Closed in the default model.

144. MAR01770, EC 1.1.1.50
   5beta-cholestan-7alpha,12alpha,27-triol-3-one + H+ + NADPH → 5beta-cholestane-3alpha,7alpha,12alpha,26-tetrol + NADP+  (cytosol)
   Genes: AKR1C4
   Evidence: PMID 11158055 Closed in the default model.

145. MAR01769, EC 1.3.1.3
   4-cholesten-7alpha,27-diol-3-one + H+ + NADPH → 5beta-cholestan-7alpha,27-diol-3-one + NADP+  (cytosol)
   Genes: AKR1D1
   Evidence: PMID 7508385

146. MAR01771, EC 1.1.1.50
   5beta-cholestan-7alpha,27-diol-3-one + H+ + NADPH → 5beta-cholestane-3alpha,7alpha,26-triol + NADP+  (cytosol)
   Genes: AKR1C4
   Evidence: PMID 11158055

147. MAR01776, EC 1.14.99.38
   cholesterol + H+ + NADPH + O2 → 25-hydroxycholesterol + H2O + NADP+  (endoplasmic reticulum)
   Genes: CH25H
   Evidence: PMID 9852097

148. MAR01777, EC 1.14.13.100
   25-hydroxycholesterol + H+ + NADPH + O2 → cholest-5-ene-3beta,7alpha,25-triol + H2O + NADP+  (endoplasmic reticulum)
   Genes: CYP7B1
   Evidence: PMID 10588945 Closed in the default model.

149. MAR01781, EC 1.14.99.38
   cholesterol + H+ + NADPH + O2 → 20-hydroxycholesterol + H2O + NADP+  (endoplasmic reticulum)
   Genes: CH25H
   Evidence: PMID 9852097 Closed in the default model.

150. MAR01783, EC 1.1.1.145, 5.3.3.1
   20-hydroxycholesterol + NAD+ → 7alpha-hydroxycholest-4-en-3-one + H+ + NADH  (endoplasmic reticulum)
   Genes: HSD3B1 or HSD3B2
   Evidence: PMID 11067870, 11454857, 10599696, 1401999 Closed in the default model.

151. MAR01784, EC 1.14.99.38
   cholesterol + H+ + NADPH + O2 → 26-hydroxycholesterol + H2O + NADP+  (mitochondria)
   Genes: CH25H
   Evidence: PMID 9852097 Closed in the default model.

152. RE2814M (MAR03259), EC 3.5.1.14
   26-hydroxycholesterol + NAD+ → H+ + NADH + 7alpha-hydroxycholest-4-en-3-one  (mitochondria) Closed in the default model.

153. MAR01785, EC 1.14.99.38
   cholesterol + H+ + NADPH + O2 → 26-hydroxycholesterol + H2O + NADP+  (endoplasmic reticulum)
   Genes: CH25H
   Evidence: PMID 9852097 Closed in the default model.

154. MAR01787
   26-hydroxycholesterol + NAD+ → 7alpha-hydroxycholest-4-en-3-one + H+ + NADH  (endoplasmic reticulum) Closed in the default model.

155. Oxysterol 7Alpha-Hydroxylase (MAR01574)
   26-hydroxycholesterol + H+ + NADPH + O2 → H2O + NADP+ + cholest-5-ene-3beta,7alpha,27-triol  (endoplasmic reticulum)
   Genes: CYP7B1 Closed in the default model.

156. MAR01786, EC 1.14.99.38
   cholesterol + H+ + NADPH + O2 → 26-hydroxycholesterol + H2O + NADP+  (cytosol)
   Genes: CH25H
   Evidence: PMID 9852097

157. MAR01797, EC 1.14.13.-
   26-hydroxycholesterol + H+ + NADPH + O2 → cholest-5-ene-3beta,7alpha,27-triol + H2O + NADP+  (cytosol)
   Genes: CYP2E1 or CYP27A1
   Evidence: PMID 11181760, 11067870, 11454857 Closed in the default model.

158. MAR01810, EC 1.14.13.67
   5beta-cholestan-3alpha,7alpha,12alpha-triol + H+ + NADPH + O2 → 5beta-cholestane-3alpha,7alpha,12alpha,25-tetrol + H2O + NADP+  (endoplasmic reticulum)
   Genes: CYP3A4
   Evidence: PMID 11454857, 9931427, 10706592

159. MAR01811, EC 1.14.13.15
   5beta-cholestane-3alpha,7alpha,12alpha,25-tetrol + H+ + NADPH + O2 → 5beta-cholestane-3alpha,7alpha,12alpha,24s,25-pentol + H2O + NADP+  (endoplasmic reticulum)
   Genes: CYP27A1
   Evidence: PMID 11454857

160. MAR01813, EC 1.1.1.-
   3alpha,7alpha,12alpha,25-tetrahydroxy-5beta-cholestane-24-one + H+ + NADPH ⇌ 5beta-cholestane-3alpha,7alpha,12alpha,24s,25-pentol + NADP+  (endoplasmic reticulum)
   Genes: HSD17B14 or HSD3B7 or DHRS2 or HTATIP2 or RDH10 or MDH1B or RDH12 or CBR4 or CTBP1 or RDH13 or BDH2 or HSD11B1L or SDR9C7 or SDR16C5 or HSD11B2 or SDR42E2 or SDR42E1 or WWOX or AKR1C1 or ADH5 or AKR1B10 or HSD17B11 or AKR1C4 or HSD17B8 or AKR1B15 or RDH14
   Evidence: PMID 9931427, 10706592

161. MAR01831, EC 1.14.13.17
   cholate + H2O + NADP+ → 3alpha,12alpha-dihydroxy-5beta-cholanate + H+ + NADPH + O2  (endoplasmic reticulum)
   Genes: CYP7A1
   Evidence: PMID 12393855, 11344576

162. MAR01833, EC 6.2.1.7
   3alpha,12alpha-dihydroxy-5beta-cholanate + ATP + CoA ⇌ AMP + deoxycholoyl-CoA + PPi  (endoplasmic reticulum)
   Genes: SLC27A5 or SLC27A2
   Evidence: PMID 6639941

163. UDP-Glucuronosyltransferase (UGT) ER (deoxycholic acid) (MAR12188), EC 2.4.1.17
   3alpha,12alpha-dihydroxy-5beta-cholanate + UDP-glucuronate → UDP + Deoxycholic acid-24glucuronide, CDA-24G  (endoplasmic reticulum)
   Genes: UGT2B7 or UGT2A1
   Evidence: PMID 23756265, 21995321 Closed in the default model.

164. UDP-Glucuronosyltransferase (UGT) ER (deoxycholic acid) (MAR12192), EC 2.4.1.17
   3alpha,12alpha-dihydroxy-5beta-cholanate + UDP-glucuronate → UDP + Deoxycholic acid-3glucuronide, CDA-3G  (endoplasmic reticulum)
   Genes: UGT2B7 or UGT2A1
   Evidence: PMID 23756265, 21995321 Closed in the default model.

165. MAR01840, EC 1.14.13.95
   H+ + lithocholate + NADPH + O2 → 3alpha,12alpha-dihydroxy-5beta-cholanate + H2O + NADP+  (endoplasmic reticulum)
   Genes: CYP8B1
   Evidence: PMID 11980911 Closed in the default model.

166. MAR01841, EC 6.2.1.-, 2.3.1.65
   AMP + H+ + PPi + taurolithocholate → ATP + lithocholate + taurine  (cytosol)
   Genes: BAAT
   Evidence: PMID 11980911, 11980911 Closed in the default model.

167. MAR01838, EC 1.14.13.97
   2 H+ + lithocholate + NADPH + O2 → H2O + hyodeoxycholate + NADP+  (cytosol)
   Genes: CYP3A4 Closed in the default model.

168. UDP-Glucuronosyltransferase (UGT) cytosolic (hyodeoxycholic acid) (MAR12254), EC 2.4.1.17
   hyodeoxycholate + UDP-glucuronate → H+ + UDP + Hyodeoxycholic acid-24glucuronide, HDCA-24G  (cytosol)
   Genes: UGT2A3 or UGT2A1 or UGT1A3
   Evidence: PMID 10529008, 8244999, 21995321, 23756265 Closed in the default model.

169. UDP-Glucuronosyltransferase (UGT) cytosolic (hyodeoxycholic acid) (MAR12258), EC 2.4.1.17
   hyodeoxycholate + UDP-glucuronate → H+ + UDP + Hyodeoxycholic acid-6glucuronide, HDCA-6G  (cytosol)
   Genes: UGT2A3 or UGT2B4 or UGT2B7 or UGT2A1
   Evidence: PMID 10529008, 8244999, 23756265 Closed in the default model.

170. MAR10121, EC 6.2.1.7
   ATP + CoA + hyodeoxycholate → AMP + H+ + PPi + hyodeoxycholoyl-CoA  (cytosol)

171. MAR10122
   H2O + hyodeoxycholoyl-CoA → CoA + hyodeoxycholate  (cytosol) Closed in the default model.

172. MAR10124
   glycine + hyodeoxycholoyl-CoA → CoA + H+ + glycohyodeoxycholic acid  (cytosol)

173. MAR01839, EC 1.14.13.95
   H+ + lithocholate + NADPH + O2 → 3alpha,12alpha-dihydroxy-5beta-cholanate + H2O + NADP+  (cytosol)
   Genes: CYP8B1
   Evidence: PMID 11980911 Closed in the default model.

174. MAR01844, EC 6.2.1.-, 2.3.1.65
   AMP + glycolithocholate + H+ + PPi ⇌ ATP + glycine + lithocholate  (cytosol)
   Genes: BAAT
   Evidence: PMID 11980911, 11980911

175. MAR01670, EC 2.3.1.65
   choloyl-CoA + glycine → CoA + glycocholate  (cytosol)
   Genes: BAAT
   Evidence: PMID 10884298, 12239217, 12543708, 15026425, 3741411, 6884990

176. Glycocholic acid sulfotransferase (MAR12236), EC 2.8.2.14
   glycocholate + PAPS → H+ + PAP + Glycocholic acid 3-sulfate  (cytosol)
   Genes: SULT2A1
   Evidence: PMID 16949895, 19131563, 25210150 Closed in the default model.

177. Formation of Glycoursodeoxycholate (MAR10446)
   glycine + Ursodeoxycholyl Coenzyme A → CoA + glycoursodeoxycholate  (cytosol)
   Genes: BAAT
   Evidence: PMID 11344576, 6631218 Closed in the default model.

178. Transport of Bile Acid, Glycoursodeoxycholate, Active Transport (MAR10452)
   ATP [cytosol] + glycoursodeoxycholate [cytosol] + H2O [cytosol] → ADP [cytosol] + glycoursodeoxycholate [extracellular] + H+ [cytosol] + Pi [cytosol]
   Genes: ABCB11 or ABCC3 or ABCC11
   Evidence: PMID 19498215 Closed in the default model.

179. Glycoursodeoxycholic acid sulfotransferase (MAR12245), EC 2.8.2.14
   glycoursodeoxycholate + PAPS → H+ + PAP + Glycoursodeoxycholic acid 3-sulfate  (cytosol)
   Genes: SULT2A1
   Evidence: PMID 16949895, 19131563, 25210150 Closed in the default model.

180. MAR10108
   glycine + hyocholoyl-CoA → CoA + H+ + glycohyocholic acid  (cytosol)
   Evidence: PMID 12810727, 6884990

181. MAR10114
   glycine + dehydrocholoyl-CoA → CoA + H+ + glycodehydrocholic acid  (cytosol)
   Evidence: PMID 12810727, 6884990

182. MAR10131
   glycine + ursodeoxycholoyl-CoA → CoA + glycoursodeoxycholate  (cytosol)

183. 3-dehydro-lithocholic acid formation (MAR12158), EC 1.14.13.97
   H+ + lithocholate + NADPH + O2 → 2 H2O + NADP+ + 3-dehydro-Lithocholate  (cytosol)
   Genes: CYP3A4
   Evidence: PMID 15708356, 17263554 Closed in the default model.

184. UDP-Glucuronosyltransferase (UGT) cytosolic (lithocholic acid) (MAR12272), EC 2.4.1.17
   lithocholate + UDP-glucuronate → UDP + Lithocholic acid-24glucuronide, CDCA-24G  (cytosol)
   Genes: UGT2A3 or UGT2B7 or UGT2A1 or UGT1A3
   Evidence: PMID 17058234, 23756265, 25210150 Closed in the default model.

185. UDP-Glucuronosyltransferase (UGT) cytosolic (lithocholic acid) (MAR12276), EC 2.4.1.17
   lithocholate + UDP-glucuronate → UDP + Lithocholic acid-3glucuronide, CDCA-3G  (cytosol)
   Genes: UGT2A3 or UGT2B7 or UGT2A1
   Evidence: PMID 17058234, 23756265, 25210150, 16749861, 10529008, 21995321 Closed in the default model.

186. Lithocholic acid sulfotransferase (MAR12282), EC 2.8.2.14
   lithocholate + PAPS → H+ + PAP + Lithocholic acid 3-sulfate  (cytosol)
   Genes: SULT2A1
   Evidence: PMID 16949895, 19131563, 25210150 Closed in the default model.

187. MAR01842, EC 6.2.1.-, 2.3.1.65
   AMP + H+ + PPi + taurolithocholate → ATP + lithocholate + taurine  (peroxisome)
   Genes: BAAT
   Evidence: PMID 11980911, 11980911 Closed in the default model.

188. MAR01846, EC 2.8.2.14
   glycolithocholate + PAPS → H+ + PAP + sulfoglycolithocholate  (cytosol)
   Genes: SULT2A1

189. MAR03908, EC 1.13.11.20
   cysteine + O2 → 3-sulfinoalanine + 2 H+  (cytosol)
   Genes: CDO1
   Evidence: PMID 7524679

190. MAR03910, EC 4.1.1.15, 4.1.1.29
   3-sulfinoalanine + 2 H+ → CO2 + hypotaurine  (cytosol)
   Genes: GAD1 or GAD2 or CSAD
   Evidence: PMID 1516767, 6128735, 6956856

191. MAR08063
   2 3-sulfinoalanine + 2 H+ + O2 → 2 L-cysteate  (cytosol) Closed in the default model.

192. MAR08065, EC 4.1.1.15, 4.1.1.29
   H+ + L-cysteate → CO2 + taurine  (cytosol)
   Genes: GAD1 or GAD2 or CSAD

193. MAR04679, EC 1.13.11.19
   cysteamine + O2 → H+ + hypotaurine  (cytosol)
   Genes: ADO
   Evidence: PMID 17153586, 17581819, 3657558

194. MAR08064
   2 3-sulfinoalanine + 2 H+ + O2 → 2 L-cysteate  (mitochondria)

195. Cytochrome P450, Family 46, Subfamily A, Polypeptide 1 (MAR01571)
   cholesterol + H+ + NADPH + O2 → H2O + NADP+ + 24-hydroxycholesterol  (endoplasmic reticulum)
   Genes: CYP46A1

196. Oxysterol 7-Alpha-Hydroxylase (MAR01569), EC 1.14.13.15
   H+ + NADPH + O2 + 24-hydroxycholesterol → H2O + NADP+ + cholest-5-ene-3beta,7alpha,24(S)-triol  (endoplasmic reticulum)
   Genes: CYP39A1 Closed in the default model.

197. Steroid Delta-Isomerase (MAR02881), EC 5.3.3.1
   NAD+ + 20-hydroxycholesterol → H+ + NADH + 7alpha-hydroxycholest-4-en-3-one  (mitochondria)
   Genes: HSD3B1 or HSD3B2
   Evidence: PMID 10599696, 11067870, 11454857, 1401999 Closed in the default model.

198. 3Alpha-Hydroxysteroid 3-Dehydrogenase (Si-Specific) (MAR02895), EC 1.1.1.50
   5beta-cholestane-3alpha,7alpha-diol + 2 NADP+ → 2 H+ + 2 NADPH + 7alpha-hydroxycholest-4-en-3-one  (mitochondria)
   Evidence: PMID 11454857 Closed in the default model.

199. Formation of 7-Ketolithocholate (MAR10448)
   H+ + NADPH + O2 + Chenodeoxycholate → 2 H2O + NADP+ + 7-Ketolithocholate  (cytosol)
   Evidence: PMID 11344576, 6631218

200. Formation of Ursodeoxycholate (MAR10449)
   H+ + NADPH + 7-Ketolithocholate → NADP+ + ursodeoxycholate  (cytosol)
   Evidence: PMID 11344576, 6631218

201. Formation of Ursodeoxycholyl Coa (MAR10450)
   ATP + CoA + ursodeoxycholate → AMP + PPi + Ursodeoxycholyl Coenzyme A  (cytosol)
   Evidence: PMID 11344576, 6631218 Closed in the default model.

202. Ursodeoxycholic acid sulfotransferase (MAR12305), EC 2.8.2.14
   PAPS + ursodeoxycholate → H+ + PAP + Ursodeoxycholic acid 3-sulfate  (cytosol)
   Genes: SULT2A1
   Evidence: PMID 16949895, 19131563, 25210150

203. MAR10128
   ATP + CoA + ursodeoxycholate → AMP + PPi + ursodeoxycholoyl-CoA  (cytosol)

204. MAR10129
   H2O + ursodeoxycholoyl-CoA → CoA + H+ + ursodeoxycholate  (cytosol) Closed in the default model.

205. 3-dehydro-chenodehydroxycholic acid formation (MAR12146), EC 1.14.13.97
   H+ + NADPH + O2 + Chenodeoxycholate → 2 H2O + NADP+ + 3-Dehydrochenodeoxychollyc acid; 7oxo-3alpha-hydroxy-5beta-cholan-24-oic acid  (cytosol)
   Genes: CYP3A4
   Evidence: PMID 15708356, 17263554 Closed in the default model.

206. UDP-Glucuronosyltransferase (UGT) (cholic acid) (MAR12168), EC 2.4.1.17
   cholate + UDP-glucuronate → UDP + Cholic acid-24glucuronide, CA-24G  (endoplasmic reticulum)
   Genes: UGT2A1
   Evidence: PMID 10529008, 8244999, 21995321, 23756265 Closed in the default model.

207. UDP-Glucuronosyltransferase (UGT) cytosolic (chenodeoxycholic acid) (MAR12174), EC 2.4.1.17
   UDP-glucuronate + Chenodeoxycholate → UDP + Chenodeoxycholic acid-24glucuronide, CDCA-24G  (cytosol)
   Genes: UGT2A3 or UGT2A1 or UGT1A3
   Evidence: PMID 17058234, 23756265, 25210150 Closed in the default model.

208. UDP-Glucuronosyltransferase (UGT) (chenodeoxycholic acid) (MAR12175), EC 2.4.1.17
   UDP-glucuronate + Chenodeoxycholate → UDP + Chenodeoxycholic acid-24glucuronide, CDCA-24G  (endoplasmic reticulum)
   Genes: UGT2A3 or UGT2A1 or UGT1A3
   Evidence: PMID 17058234, 23756265, 25210150 Closed in the default model.

209. UDP-Glucuronosyltransferase (UGT) cytosolic (chenodeoxycholic acid) (MAR12178), EC 2.4.1.17
   UDP-glucuronate + Chenodeoxycholate → UDP + Chenodeoxycholic acid-3glucuronide, CDCA-3G  (cytosol)
   Genes: UGT2A3 or UGT2B7 or UGT2A1
   Evidence: PMID 17058234, 23756265, 25210150, 16749861, 10529008 Closed in the default model.

210. UDP-Glucuronosyltransferase (UGT) ER (chenodeoxycholic acid) (MAR12179), EC 2.4.1.17
   UDP-glucuronate + Chenodeoxycholate → UDP + Chenodeoxycholic acid-3glucuronide, CDCA-3G  (endoplasmic reticulum)
   Genes: UGT2A3 or UGT2B7 or UGT2A1
   Evidence: PMID 17058234, 23756265, 25210150, 16749861, 10529008 Closed in the default model.

211. Chenodeoxycholic acid 6alpha-hydroxylase (MAR12183), EC 1.14.13.97
   H+ + NADPH + O2 + Chenodeoxycholate → H2O + NADP+ + Hyocholic acid; gamma-Muricholate  (cytosol)
   Genes: CYP3A4
   Evidence: PMID 10216279, 17263554 Closed in the default model.

212. UDP-Glucuronosyltransferase (UGT) cytosolic (hyocholic acid) (MAR12246), EC 2.4.1.17
   UDP-glucuronate + Hyocholic acid; gamma-Muricholate → UDP + Hyocholic acid-24glucuronide, HCA-24G  (cytosol)
   Genes: UGT2A3 or UGT2B7 or UGT2A1
   Evidence: PMID 10529008, 8244999, 21995321, 23756265 Closed in the default model.

213. UDP-Glucuronosyltransferase (UGT) cytosolic (hyocholic acid) (MAR12250), EC 2.4.1.17
   UDP-glucuronate + Hyocholic acid; gamma-Muricholate → UDP + Hyocholic acid-6glucuronide, HCA-6G  (cytosol)
   Genes: UGT2B4 or UGT2B7
   Evidence: PMID 10529008, 8244999, 23756265 Closed in the default model.

214. UDP-Glucuronosyltransferase (UGT) (hyocholic acid) (MAR12247), EC 2.4.1.17
   UDP-glucuronate + Hyocholic acid; gamma-Muricholate → UDP + Hyocholic acid-24glucuronide, HCA-24G  (endoplasmic reticulum)
   Genes: UGT2A3 or UGT2B7 or UGT2A1
   Evidence: PMID 10529008, 8244999, 21995321, 23756265 Closed in the default model.

215. UDP-Glucuronosyltransferase (UGT) ER (hyocholic acid) (MAR12251), EC 2.4.1.17
   UDP-glucuronate + Hyocholic acid; gamma-Muricholate → UDP + Hyocholic acid-6glucuronide, HCA-6G  (endoplasmic reticulum)
   Genes: UGT2B4 or UGT2B7
   Evidence: PMID 10529008, 8244999, 23756265 Closed in the default model.

216. UDP-Glucuronosyltransferase (UGT) (hyodeoxycholic acid) (MAR12255), EC 2.4.1.17
   UDP-glucuronate + hyodeoxycholate → H+ + UDP + Hyodeoxycholic acid-24glucuronide, HDCA-24G  (endoplasmic reticulum)
   Genes: UGT2A3 or UGT2A1 or UGT1A3
   Evidence: PMID 10529008, 8244999, 21995321, 23756265 Closed in the default model.

217. UDP-Glucuronosyltransferase (UGT) ER (hyodeoxycholic acid) (MAR12259), EC 2.4.1.17
   UDP-glucuronate + hyodeoxycholate → H+ + UDP + Hyodeoxycholic acid-6glucuronide, HDCA-6G  (endoplasmic reticulum)
   Genes: UGT2A3 or UGT2B4 or UGT2B7 or UGT2A1
   Evidence: PMID 10529008, 8244999, 23756265 Closed in the default model.

218. UDP-Glucuronosyltransferase (UGT) ER (lithocholic acid) (MAR12273), EC 2.4.1.17
   lithocholate + UDP-glucuronate → UDP + Lithocholic acid-24glucuronide, CDCA-24G  (endoplasmic reticulum)
   Genes: UGT2A3 or UGT2B7 or UGT2A1 or UGT1A3
   Evidence: PMID 17058234, 23756265, 25210150 Closed in the default model.

219. UDP-Glucuronosyltransferase (UGT) ER (lithocholic acid) (MAR12277), EC 2.4.1.17
   lithocholate + UDP-glucuronate → UDP + Lithocholic acid-3glucuronide, CDCA-3G  (endoplasmic reticulum)
   Genes: UGT2A3 or UGT2B7 or UGT2A1
   Evidence: PMID 17058234, 23756265, 25210150, 16749861, 10529008, 21995321 Closed in the default model.

220. Taurodeoxycholic acid sulfotransferase (MAR12293), EC 2.8.2.14
   PAPS + taurodeoxycholate → H+ + PAP + Taurodeoxycholic acid 3-sulfate  (cytosol)
   Genes: SULT2A1
   Evidence: PMID 16949895, 19131563, 25210150 Closed in the default model.

221. MAR10080
   ATP + CoA + alpha-muricholic acid → AMP + PPi + alpha-muricholoyl-CoA  (cytosol)
   Evidence: PMID 17404808, 19498215 Closed in the default model.

222. MAR10092
   H2O + alpha-muricholoyl-CoA → CoA + H+ + alpha-muricholic acid  (cytosol)
   Evidence: PMID 12810727, 6884990 Closed in the default model.

223. MAR10094, EC 6.2.1.7
   ATP + CoA + beta-muricholic acid → AMP + PPi + beta-muricholoyl-CoA  (cytosol)
   Evidence: PMID 12810727, 6884990 Closed in the default model.

224. MAR10095
   H2O + beta-muricholoyl-CoA → CoA + H+ + beta-muricholic acid  (cytosol)
   Evidence: PMID 12810727, 6884990 Closed in the default model.

225. MAR10097, EC 6.2.1.7
   ATP + CoA + omega-muricholic acid → AMP + PPi + omega-muricholoyl-CoA  (cytosol)
   Evidence: PMID 12810727, 6884990

226. MAR10098
   H2O + omega-muricholoyl-CoA → CoA + H+ + omega-muricholic acid  (cytosol)
   Evidence: PMID 12810727, 6884990 Closed in the default model.

227. MAR10105, EC 6.2.1.7
   ATP + CoA + hyocholic acid → AMP + PPi + hyocholoyl-CoA  (cytosol)
   Evidence: PMID 12810727, 6884990

228. MAR10106
   H2O + hyocholoyl-CoA → CoA + H+ + hyocholic acid  (cytosol)
   Evidence: PMID 12810727, 6884990 Closed in the default model.

229. MAR10111, EC 6.2.1.7
   ATP + CoA + dehydrocholic acid → AMP + PPi + dehydrocholoyl-CoA  (cytosol)
   Evidence: PMID 12810727, 6884990

230. MAR10112
   H2O + dehydrocholoyl-CoA → CoA + H+ + dehydrocholic acid  (cytosol)
   Evidence: PMID 12810727, 6884990 Closed in the default model.